One subsystem of Roseibacterium-elongatum (paromita98/RECONSTRUCTION-OF-GENOME-SCALE-METABOLIC-MODEL), a genome-scale metabolic model of Roseicyclus elongatus: 22 reactions and 1 gene.

reaction | equation | compartment | EC | gene rule | PMID
Ethanol:NAD+ oxidoreductase | NAD + Ethanol ⇌ H+ + NADH + Acetaldehyde | cytosol | 1.1.1.1 | - | -
acetaldehyde:NAD+ oxidoreductase (CoA-acetylating) | NAD + CoA + Acetaldehyde ⇌ H+ + NADH + Acetyl-CoA | cytosol | 1.2.1.10 | - | -
pyruvate ferredoxin oxidoreductase | H+ + CO2 + Acetyl-CoA + 2 Reducedferredoxin ⇌ Pyruvate + CoA + 2 Oxidizedferredoxin | cytosol | 1.2.7.1, 1.2.7.2 | - | -
PDH2 | 2 H+ + Pyruvate + CoA + FMN → CO2 + Acetyl-CoA + FMNH2 | cytosol | 1.2.7.1, 1.2.7.2 | - | -
2-oxobutanoate:ferredoxin 2-oxidoreductase (CoA-propionylating) | CoA + 2-Oxobutyrate + 2 Oxidizedferredoxin → H+ + CO2 + Propionyl-CoA + 2 Reducedferredoxin | cytosol | 1.2.7.1, 1.2.7.2 | - | -
Glycerol:NAD+ oxidoreductase | NAD + Glycerol ⇌ H+ + NADH + D-Glyceraldehyde | cytosol | 1.1.1.1 | - | -
butanal:NAD+ oxidoreductase (CoA-acylating) | NAD + CoA + Butanal ⇌ H+ + NADH + Butyryl-CoA | cytosol | 1.2.1.10 | - | -
Retinol:NAD+ oxidoreductase | NAD + Retinol ⇌ H+ + NADH + Retinal | cytosol | 1.1.1.105 | NZ_CP004372_1_1499462_1498662 | -
Propane-1,3-diol:NAD+ 1-oxidoreductase | H+ + NADH + Propanal ⇌ NAD + Optal | cytosol | 1.1.1.1 | - | -
Phenylethylalcohol:NAD+ oxidoreductase | NAD + 2-phenylethanol ⇌ H+ + NADH + alpha-Tolualdehyde | cytosol | 1.1.1.1 | - | -
4-Hydroxyphenylethanol:NAD+ oxidoreductase | NAD + Tyrosol ⇌ H+ + NADH + 4-Hydroxyphenylacetaldehyde | cytosol | 1.1.1.1 | - | -
rxn03282 | NAD + 5beta-Cholestane-3alpha,7alpha,26-triol ⇌ H+ + NADH + 3alpha,7alpha-Dihydroxy-5beta-cholestan-26-al | cytosol | 1.1.1.1 | - | -
3,4-Dihydroxyphenylethyleneglycol:NAD+ oxidoreductase | NAD + 3,4-Dihydroxyphenylethyleneglycol ⇌ H+ + NADH + 3,4-Dihydroxymandelaldehyde | cytosol | 1.1.1.1 | - | -
3-Methylbutanol:NAD(P) oxidoreductase | NAD + Isoamyl alcohol ⇌ H+ + NADH + 3-Methylbutanal | cytosol | 1.1.1.1 | - | -
1-hydroxymethylnaphthalene:NAD+ oxidoreductase | NAD + 1-Naphthalenemethanol ⇌ H+ + NADH + 1-Naphthaldehyde | cytosol | 1.1.1.1 | - | -
(2-naphthyl)methanol:NAD+ oxidoreductase | NAD + (2-Naphthyl)methanol ⇌ H+ + NADH + 2-Naphthaldehyde | cytosol | 1.1.1.1 | - | -
Trichloroethanol:NAD+ oxidoreductase | H+ + NADH + Chloral hydrate → H2O + NAD + Trichloroethanol | cytosol | 1.1.1.1 | - | -
alcophosphamide:NAD+ oxidoreductase | H+ + NADH + Aldophosphamide ⇌ NAD + Alcophosphamide | cytosol | 1.1.1.1 | - | -
2-phenyl-1,3-propanediol monocarbamate:NAD+ oxidoreductase | NAD + 2-Phenyl-1,3-propanediol monocarbamate ⇌ H+ + NADH + 3-Carbamoyl-2-phenylpropionaldehyde | cytosol | 1.1.1.1 | - | -
4-hydroxy-5-phenyltetrahydro-1,3-oxazin-2-one:NAD+ oxidoreductase | NAD + 4-Hydroxy-5-phenyltetrahydro-1,3-oxazin-2-one ⇌ H+ + NADH + 5-Phenyl-1,3-oxazinane-2,4-dione | cytosol | 1.1.1.1 | - | -
trans-3-Chloro-2-propene-1-ol:NAD+ oxidoreductase | NAD + trans-3-Chloro-2-propene-1-ol ⇌ H+ + NADH + 3-Chloroallyl aldehyde | cytosol | 1.1.1.1 | - | -
cis-3-Chloro-2-propene-1-ol:NAD+ oxidoreductase | NAD + cis-3-Chloro-2-propene-1-ol ⇌ H+ + NADH + cis-3-Chloroallyl aldehyde | cytosol | 1.1.1.1 | - | -

Subsystem: pyruvate fermentation to ethanol III